1249654.3 (emmamglass/PATHGENN): Selenocompound metabolism
Organism: Ehrlichia chaffeensis str. Osceola
4 reactions and 9 genes.
The model file names no subsystems; reactions are grouped by the subsystem or pathway that their identifiers have in BiGG, VMH, KEGG or MetaCyc, so a group may be only a fragment of its pathway.
The model names genes by KEGG entries, such as mkn:MKAN_27165. These are probably homologs, not this organism's own genes.

1. Hydrogen selenide:NADP+ oxidoreductase (rxn32752_c), EC 1.8.1.-, 1.8.1.9
   Selenite + 3 NADPH + 4 H+ <-> Selenide + 3 H2O + 3 NADP  (cytosol)
   Genes: mkn:MKAN_27165 or ech:ECH_0735 or ech:ECH_0649 or sali:L593_11230

2. methaneselenol:NADP+ oxidoreductase (rxn16213_c), EC 1.8.1.9
   Methylselenic acid + 2 NADPH + 3 H+ <-> Methaneselenol + 2 H2O + 2 NADP  (cytosol)
   Genes: mkn:MKAN_27165 or ech:ECH_0735 or ech:ECH_0649 or sali:L593_11230

3. ATP:selenate adenylyltransferase (rxn23129_c), EC 2.7.7.4
   Selenate + ATP <-> PPi + Adenylylselenate  (cytosol)
   Genes: star:G3545_22785 or cdq:BOQ54_18705 or taz:TREAZ_1731 or rpe:RPE_1761

4. 5-methyltetrahydropteroyltri-L-glutamate:L-selenohomocysteine Se-methyltransferase (rxn16206_c), EC 2.1.1.13, 2.1.1.14
   5-Methyltetrahydropteroyltri-L-glutamate + Selenohomocysteine <-> Tetrahydropteroyltri-L-glutamate + Selenomethionine  (cytosol)
   Genes: daa:AKL17_2636